One subsystem of AGORA2 Klebsiella pneumoniae 361 1301, a genome-scale metabolic model of Klebsiella pneumoniae 361 1301, version 2.01: 5 reactions and 9 genes.
Reactions are grouped by the subsystem they have in other AGORA2 strains.

- H2O + selenomethionine ⇌ 2-Oxobutanoate + Methaneselenol + Ammonium in the cytoplasm. Cystathionine Gamma-Lyase (EC 4.4.1.1), encoded by J050_RS24960.
- H2O + Se-Adenosylselenohomocysteine → Adenosine + Selenohomocysteine in the cytoplasm. Se-Adenosylselenohomocysteine Hydrolase (EC 3.3.1.1), encoded by WP_002893884.1 or WP_002890202.1 or J050_RS09945.
- Selenohomocysteine + L-serine → H2O + Selenocystathionine in the cytoplasm. Selanocystathionine Beta-Synthase (EC 4.2.1.22), encoded by WP_004150913.1 or J050_RS14085.
- ATP + H2O + Selenide → AMP + phosphate + Selenophosphate in the cytoplasm. Selenophosphate Synthase (EC 2.7.9.3), encoded by J050_RS03095 or WP_002920552.1.
- Selenophosphate + L-Seryl-tRNA(Sec) → H+ + phosphate + L-Selenocysteinyl-tRNA(Sec) in the cytoplasm. selenocysteine synthase (EC 2.9.1.1), encoded by WP_004151211.1.

Genes: J050_RS24960, WP_002893884.1, WP_002890202.1, J050_RS09945, WP_004151211.1, WP_004150913.1, J050_RS14085, J050_RS03095, WP_002920552.1

Subsystem: Selenoamino acid metabolism